Pathway: Pyruvate metabolism - Streptococcus suis D9 (serotype 7)
KEGG pathway ssq00620
Organism: Streptococcus suis D9 (serotype 7) (Prokaryotes > Bacteria > Bacilli > Streptococcus)
The steps and any description are KEGG's general ones. This genome's genes are matched to them by orthology.
Class: Metabolism > Carbohydrate metabolism

Pyruvate oxidation, pyruvate => acetyl-CoA (module M00307, complete in this genome):
1. Pyruvate + Thiamin diphosphate => 2-(alpha-Hydroxyethyl)thiamine diphosphate. Pyruvate + Thiamin diphosphate <=> 2-(alpha-Hydroxyethyl)thiamine diphosphate + CO2 (R00014, EC 1.2.4.1). Catalysed by pyruvate dehydrogenase E1 component subunit alpha: pdhA (SSUD9_1866); pyruvate dehydrogenase E1 component subunit beta: pdhB (SSUD9_1865).
2. 2-(alpha-Hydroxyethyl)thiamine diphosphate + Enzyme N6-(lipoyl)lysine <=> [Dihydrolipoyllysine-residue acetyltransferase] S-acetyldihydrolipoyllysine + Thiamin diphosphate (R03270, EC 1.2.4.1). Catalysed by pyruvate dehydrogenase E1 component subunit alpha: pdhA; pyruvate dehydrogenase E1 component subunit beta: pdhB.
3. [Dihydrolipoyllysine-residue acetyltransferase] S-acetyldihydrolipoyllysine <=> Acetyl-CoA + Enzyme N6-(dihydrolipoyl)lysine. Acetyl-CoA + Enzyme N6-(dihydrolipoyl)lysine <=> CoA + [Dihydrolipoyllysine-residue acetyltransferase] S-acetyldihydrolipoyllysine (R02569, EC 2.3.1.12). Catalysed by pyruvate dehydrogenase E2 component (dihydrolipoyllysine-residue acetyltransferase): SSUD9_1864.
* Alternative to steps 1-3: Pyruvate => Acetyl-CoA. Pyruvate + CoA + NAD+ <=> Acetyl-CoA + CO2 + NADH + H+ (R00209, EC 1.2.1.104). Catalysed by pyruvate dehydrogenase E1 component subunit alpha: pdhA; pyruvate dehydrogenase E1 component subunit beta: pdhB; dihydrolipoyl dehydrogenase: acoL (SSUD9_1863); pyruvate dehydrogenase E2 component (dihydrolipoyllysine-residue acetyltransferase): SSUD9_1864.
4. Enzyme N6-(dihydrolipoyl)lysine <=> Enzyme N6-(lipoyl)lysine. Enzyme N6-(dihydrolipoyl)lysine + NAD+ <=> Enzyme N6-(lipoyl)lysine + NADH + H+ (R07618, EC 1.8.1.4). Catalysed by dihydrolipoyl dehydrogenase: acoL.

Phosphate acetyltransferase-acetate kinase pathway, acetyl-CoA => acetate (module M00579, complete in this genome):
1. Acetyl-CoA <=> Acetyl phosphate. Acetyl-CoA + Orthophosphate <=> CoA + Acetyl phosphate (R00230, EC 2.3.1.8). Catalysed by phosphate acetyltransferase: eutD (SSUD9_1236).
2. Acetyl phosphate <=> Acetate. ATP + Acetate <=> ADP + Acetyl phosphate (R00315, EC 2.7.2.1). Catalysed by acetate kinase: ackA (SSUD9_0143).

Further reactions:
* Phosphoenolpyruvate => Oxaloacetate. Orthophosphate + Oxaloacetate <=> H2O + Phosphoenolpyruvate + CO2 (R00345, EC 4.1.1.31). Catalysed by phosphoenolpyruvate carboxylase: ppc (SSUD9_0553).
* Phosphoenolpyruvate => Pyruvate. ATP + Pyruvate <=> ADP + Phosphoenolpyruvate (R00200, EC 2.7.1.40). Catalysed by pyruvate kinase: SSUD9_1429.
* Acetyl phosphate => Acetate. Acetyl phosphate + H2O <=> Acetate + Orthophosphate (R00317, EC 3.6.1.7). Catalysed by acylphosphatase: SSUD9_1722.
* Acetyl-CoA + Formate <=> Pyruvate. Acetyl-CoA + Formate <=> CoA + Pyruvate (R00212, EC 2.3.1.54). Catalysed by formate C-acetyltransferase: pfl (SSUD9_0205).
* Acetyl-CoA => Acetoacetyl-CoA. 2 Acetyl-CoA <=> CoA + Acetoacetyl-CoA (R00238, EC 2.3.1.9). Catalysed by acetyl-CoA C-acetyltransferase: atoB (SSUD9_1649).
* Acetyl-CoA => Malonyl-CoA. ATP + Acetyl-CoA + HCO3- <=> ADP + Orthophosphate + Malonyl-CoA (R00742, EC 6.4.1.2). Catalysed by acetyl-CoA carboxylase, biotin carboxylase subunit: accC (SSUD9_1805); acetyl-CoA carboxylase carboxyl transferase subunit alpha: accA (SSUD9_1803); acetyl-CoA carboxylase carboxyl transferase subunit beta: accD (SSUD9_1804); acetyl-CoA carboxylase biotin carboxyl carrier protein: fabE (SSUD9_1807).
* Acetyl-CoA => alpha-Isopropylmalate. alpha-Isopropylmalate + CoA <=> Acetyl-CoA + 3-Methyl-2-oxobutanoic acid + H2O (R01213, EC 2.3.3.13). Catalysed by 2-isopropylmalate synthase: leuA (SSUD9_1967).
* Phosphoenolpyruvate => Pyruvate. Nucleoside triphosphate + Pyruvate <=> NDP + Phosphoenolpyruvate (R02320, EC 2.7.1.40). Catalysed by pyruvate kinase: SSUD9_1429.
* (S)-Lactate <=> Pyruvate. (S)-Lactate + NAD+ <=> Pyruvate + NADH + H+ (R00703, EC 1.1.1.27). Catalysed by L-lactate dehydrogenase: ldh (SSUD9_1250).
* Acetaldehyde <=> Acetyl-CoA. Acetaldehyde + CoA + NAD+ <=> Acetyl-CoA + NADH + H+ (R00228, EC 1.2.1.10). Catalysed by acetaldehyde dehydrogenase / alcohol dehydrogenase: SSUD9_0306.
* Ethanol <=> Acetaldehyde. Ethanol + NAD+ <=> Acetaldehyde + NADH + H+ (R00754, EC 1.1.1.1). Catalysed by acetaldehyde dehydrogenase / alcohol dehydrogenase: SSUD9_0306; alcohol dehydrogenase, propanol-preferring: adhP (SSUD9_0305).
* (R)-S-Lactoylglutathione => (R)-Lactate. (R)-S-Lactoylglutathione + H2O <=> Glutathione + (R)-Lactate (R01736, EC 3.1.2.6). Catalysed by hydroxyacylglutathione hydrolase: SSUD9_0731.
* (R)-S-Lactoylglutathione <=> Methylglyoxal. (R)-S-Lactoylglutathione <=> Glutathione + Methylglyoxal (R02530, EC 4.4.1.5). Catalysed by lactoylglutathione lyase: SSUD9_0650, gloA (SSUD9_1647), SSUD9_1854.

Compounds on the reference map, across all species:
Pyruvate; Acetyl-CoA; Acetate; Oxaloacetate; Succinate; Formate; Thiamin diphosphate; Phosphoenolpyruvate; Malonyl-CoA; Acetaldehyde; Fumarate; (S)-Malate; (S)-Lactate; Acetyl phosphate; (R)-Lactate; Acetoacetyl-CoA; (S)-Lactaldehyde; Ethanol; Methylglyoxal; (R)-Lactaldehyde; (R)-2-Hydroxybutane-1,2,4-tricarboxylate; (R)-2-Ethylmalate; alpha-Isopropylmalate; Acetylenedicarboxylate; (R)-S-Lactoylglutathione; 2-Hydroxyethylenedicarboxylate; 2-(alpha-Hydroxyethyl)thiamine diphosphate; Acetyl adenylate; 2-Propylmalate; Enzyme N6-(lipoyl)lysine; Enzyme N6-(dihydrolipoyl)lysine; [Dihydrolipoyllysine-residue acetyltransferase] S-acetyldihydrolipoyllysine

Modules complete in this genome:
* Phosphate acetyltransferase-acetate kinase pathway, acetyl-CoA => acetate (M00579)
* Pyruvate oxidation, pyruvate => acetyl-CoA (M00307)

Related pathways:
* Glycolysis / Gluconeogenesis; Citrate cycle (TCA cycle); Fatty acid biosynthesis; Alanine, aspartate and glutamate metabolism; Glycine, serine and threonine metabolism; Valine, leucine and isoleucine biosynthesis; Lysine biosynthesis; Glyoxylate and dicarboxylate metabolism; Propanoate metabolism; Butanoate metabolism; Nicotinate and nicotinamide metabolism
